One subsystem of KBase model GCF_000230695.2, a genome-scale metabolic model of Rhodanobacter denitrificans: 7 reactions and 5 genes.
The model file names no subsystems; reactions are grouped by the subsystem or pathway that their identifiers have in BiGG, VMH, KEGG or MetaCyc, so a group may be only a fragment of its pathway.

1. Undecaprenyl-diphosphate phosphohydrolase, EC 3.6.1.27
   H2O + Bactoprenyl diphosphate → Phosphate + 2 H+ + Undecaprenylphosphate  (cytosol)
   Genes: R2APBS1_RS00365
   KEGG R05627

2. UDPMurAc(oyl-L-Ala-D-gamma-Glu-L-Lys-D-Ala-D-Ala):undecaprenyl-phosphate phospho-N-acetylmuramoyl-pentapeptide-transferase, EC 2.7.8.13
   Undecaprenylphosphate + UDPMurAc(oyl-L-Ala-D-gamma-Glu-L-Lys-D-Ala-D-Ala) ⇌ UMP + MurAc(oyl-L-Ala-D-gamma-Glu-L-Lys-D-Ala-D-Ala)-diphospho- undecaprenol  (cytosol)
   Genes: R2APBS1_RS15885
   KEGG R05629

3. UDP-N-acetylmuramoyl-L-alanyl-gamma-D-glutamyl-meso-2,6-diaminopimeloyl-D-alanyl-D-alanine:undecaprenyl-phosphate phospho-N-acetylmuramoyl-pentapeptide-transferase, EC 2.7.8.13
   Undecaprenylphosphate + UDP-N-acetylmuramoyl-L-alanyl-D-glutamyl-6-carboxy-L-lysyl-D-alanyl- D-alanine ⇌ UMP + Undecaprenyl-diphospho-N-acetylmuramoyl-L-alanyl-D-glutamyl-meso-2-6-diaminopimeloyl-D-alanyl-D-alanine  (cytosol)
   Genes: R2APBS1_RS15885
   KEGG R05630

4. UDP-N-acetyl-D-glucosamine:undecaprenyl-diphospho-N-acetylmuramoyl-L-alanyl-gamma-D-glutamyl-meso-2,6-diaminopimeloyl-D-alanyl-D-alanine 4-beta-N-acetylglucosaminlytransferase, EC 2.4.1.227
   UDP-N-acetylglucosamine + Undecaprenyl-diphospho-N-acetylmuramoyl-L-alanyl-D-glutamyl-meso-2-6-diaminopimeloyl-D-alanyl-D-alanine ⇌ UDP + Undecaprenyl-diphospho-N-acetylmuramoyl--N-acetylglucosamine-L-ala-D-glu-meso-2-6-diaminopimeloyl-D-ala-D-ala  (cytosol)
   Genes: R2APBS1_RS15875
   KEGG R05032

5. Undecaprenyl-diphospho-N-acetylmuramoyl-(N-acetylglucosamine)-, EC 6.3.1.2
   ATP + NH3 + Undecaprenyl-diphospho-N-acetylmuramoyl--N-acetylglucosamine-L-ala-D-glu-meso-2-6-diaminopimeloyl-D-ala-D-ala → ADP + Phosphate + H+ + Undecaprenyl-diphospho-N-acetylmuramoyl-(N-acetylglucosamine)-L-alanyl-D-glutaminyl-meso-2,6-diaminopimeloyl-D-alanyl-D-alanine  (cytosol)
   Genes: R2APBS1_RS00420 and R2APBS1_RS00385

6. UDP-N-acetyl-D-glucosamine:N-acetyl-alpha-D-muramyl(oyl-L-Ala-gamma-D-Glu-L-Lys-D-Ala-D-Ala)-diphosphoundecaprenol 4-beta-N-acetylglucosaminlytransferase, EC 2.4.1.227
   UDP-N-acetylglucosamine + MurAc(oyl-L-Ala-D-gamma-Glu-L-Lys-D-Ala-D-Ala)-diphospho- undecaprenol ⇌ UDP + Undecaprenyl-diphospho-N-acetylmuramoyl-(N-acetylglucosamine)-L-alanyl-gamma-D-glutamyl-L-lysyl-D-alanyl-D-alanine  (cytosol)
   Genes: R2APBS1_RS15875
   KEGG R05662

7. Undecaprenyl-diphospho-N-acetylmuramoyl-(N-acetylglucosamine)-L-alanyl-gamma-D-glutamyl-L-lysyl-D-alanyl-D-alanine:ammonia ligase (ADP-forming), EC 6.3.5.-
   ATP + NH3 + Undecaprenyl-diphospho-N-acetylmuramoyl-(N-acetylglucosamine)-L-alanyl-gamma-D-glutamyl-L-lysyl-D-alanyl-D-alanine → ADP + Phosphate + H+ + Undecaprenyl-diphospho-N-acetylmuramoyl-(N-acetylglucosamine)-L-alanyl-D-isoglutaminyl-L-lysyl-D-alanyl-D-alanine  (cytosol)
   Genes: R2APBS1_RS00420 and R2APBS1_RS00385
   KEGG R05030

Genes: R2APBS1_RS15875, R2APBS1_RS15885, R2APBS1_RS00420, R2APBS1_RS00385, R2APBS1_RS00365

Subsystem: Peptidoglycan biosynthesis